Cardiolipin Biosynthesis CL(16:0/20:5(5Z,8Z,11Z,14Z,17Z)/20:3(11Z,14Z,17Z)/20:4(5Z,8Z,11Z,14Z)) (SMP0638525)

Organism: Rattus norvegicus
Category: Metabolite Pathway / Metabolic

Description:
Cardiolipin (CL) is an important component of the inner mitochondrial membrane where it constitutes about 20% of the total lipid composition. It is essential for the optimal function of numerous enzymes that are involved in mitochondrial energy metabolism (Wikipedia). Cardiolipin biosynthesis occurs mainly in the mitochondria, but there also exists an alternative synthesis route for CDP-diacylglycerol that takes place in the endoplasmic reticulum. This second route may supplement this pathway. All membrane-localized enzymes are coloured dark green in the image. First, dihydroxyacetone phosphate (or glycerone phosphate) from glycolysis is used by the cytosolic enzyme glycerol-3-phosphate dehydrogenase [NAD(+)] to synthesize sn-glycerol 3-phosphate. Second, the mitochondrial outer membrane enzyme glycerol-3-phosphate acyltransferase esterifies an acyl-group to the sn-1 position of sn-glycerol 3-phosphate to form 1-acyl-sn-glycerol 3-phosphate (lysophosphatidic acid or LPA). Third, the enzyme 1-acyl-sn-glycerol-3-phosphate acyltransferase converts LPA into phosphatidic acid (PA or 1,2-diacyl-sn-glycerol 3-phosphate) by esterifying an acyl-group to the sn-2 position of the glycerol backbone. PA is then transferred to the inner mitochondrial membrane to continue cardiolipin synthesis. Fourth, magnesium-dependent phosphatidate cytidylyltransferase catalyzes the conversion of PA into CDP-diacylglycerol. Fifth, CDP-diacylglycerol--glycerol-3-phosphate 3-phosphatidyltransferase synthesizes phosphatidylglycerophosphate (PGP). Sixth, phosphatidylglycerophosphatase and protein-tyrosine phosphatase dephosphorylates PGP to form phosphatidylglycerol (PG). Last, cardiolipin synthase catalyzes the synthesis of cardiolipin by transferring a phosphatidyl group from a second CDP-diacylglycerol to PG. It requires a divalent metal cation cofactor.

References:
PMID 15057822, PMID 22673903, PMID 15489334, PMID 15632090